Transport, Outer Membrane Porin in Pseudomonas putida KT2440
Subsystem of m9-EX_T4hcinnm_e:4.04Context_Model (extrevaro/e-merlin), a genome-scale metabolic model of Pseudomonas putida KT2440. It holds 36 reactions and 13 genes.
The model file names no subsystems; reactions are grouped by the subsystem or pathway that their identifiers have in BiGG, VMH, KEGG or MetaCyc, so a group may be only a fragment of its pathway.

- Cis-Aconitate [extracellular space] <-> Cis-Aconitate [periplasm]. Cisaconitat transport via diffusion extracellular to periplasm, encoded by PP_1419 or PP_2058.
- Calcium [extracellular space] <-> Calcium [periplasm]. Calcium (Ca+2) transport via diffusion (extracellular to periplasm) (EC 3.6.3.8), no gene assigned.
- Copper [extracellular space] <-> Copper [periplasm]. Copper (Cu+2) transport via diffusion (extracellular to periplasm), no gene assigned.
- Fe2+ [extracellular space] <-> Fe2+ [periplasm]. Iron (II) transport via diffusion (extracellular to periplasm), no gene assigned.
- D-Fructose [extracellular space] <-> D-Fructose [periplasm]. D-fructose transport via diffusion (extracellular to periplasm), encoded by PP_1019 or PP_1445 or PP_3570.
- D-Galacturonate [extracellular space] <-> D-Galacturonate [periplasm]. D-galacturonate transport via diffusion (extracellular to periplasm), encoded by PP_1173.
- D-Gluconate [extracellular space] <-> D-Gluconate [periplasm]. D-gluconate transport via diffusion (extracellular to periplasm), encoded by PP_1173.
- D-Glucuronate [extracellular space] <-> D-Glucuronate [periplasm]. D-glucuronat transport via diffusion (extracellular to periplasm), encoded by PP_1173.
- D-Glucose [extracellular space] <-> D-Glucose [periplasm]. Glucose transport via diffusion (extracellular to periplasm), encoded by PP_1019 or PP_1445 or PP_3570.
- Glycerol [extracellular space] <-> Glycerol [periplasm]. Glycerol transport via diffusion (extracellular to periplasm), encoded by PP_1019 or PP_1445.
- H2O [extracellular space] <-> H2O [periplasm]. H2O transport via diffusion (extracellular to periplasm), encoded by PP_s0001.
- L-Histidine [extracellular space] <-> L-Histidine [periplasm]. L-histidine transport via diffusion (extracellular to periplasm), encoded by PP_0799.
- Hexanoate (n-C6:0) [extracellular space] -> Hexanoate (n-C6:0) [periplasm]. Hexanoate transport via diffusion (extracellular to periplasm), encoded by PP_1689.
- H+ [extracellular space] <-> H+ [periplasm]. Proton transport via diffusion (extracellular to periplasm), no gene assigned.
- Isocitrate [extracellular space] <-> Isocitrate [periplasm]. Citrate transport via diffusion extracellular to periplasm, encoded by PP_1419 or PP_2058.
- Potassium [extracellular space] <-> Potassium [periplasm]. Potassium transport via diffusion (extracellular to periplasm), no gene assigned.
- Magnesium [extracellular space] <-> Magnesium [periplasm]. Magnesium (Mg+2) transport via diffusion (extracellular to periplasm), no gene assigned.
- Manganese [extracellular space] <-> Manganese [periplasm]. Manganese (Mn+2) transport via diffusion (extracellular to periplasm), no gene assigned.
- Nicotinate [extracellular space] <-> Nicotinate [periplasm]. Nicotinic acid transport via diffusion (extracellular to periplasm), encoded by PP_3939.
- Sodium [extracellular space] <-> Sodium [periplasm]. Sodium transport via diffusion (extracellular to periplasm), no gene assigned.
- Ammonium [extracellular space] <-> Ammonium [periplasm]. Ammonia transport via diffusion (extracellular to periplasm), no gene assigned.
- Nickel [extracellular space] <-> Nickel [periplasm]. Nickel transport via diffusion (extracellular to periplasm), no gene assigned.
- O2 [extracellular space] <-> O2 [periplasm]. Oxygen transport via diffusion (extracellular to periplasm), encoded by PP_s0001.
- Octanoate (n-C8:0) [extracellular space] -> Octanoate (n-C8:0) [periplasm]. Octanoate transport via diffusion (extracellular to periplasm), encoded by PP_1689.
- Phosphate [extracellular space] <-> Phosphate [periplasm]. Phosphate transport via diffusion (extracellular to periplasm), encoded by PP_0037.
- L-Proline [extracellular space] <-> L-Proline [periplasm]. L-proline transport via diffusion (extracellular to periplasm), encoded by PP_5250.
- Quinate [extracellular space] <-> Quinate [periplasm]. Quinate transport via diffusion (extracellular to periplasm), encoded by PP_3570.
- Sulfate [extracellular space] <-> Sulfate [periplasm]. Sulfate transport via diffusion (extracellular to periplasm), no gene assigned.
- L-Tyrosine [extracellular space] <-> L-Tyrosine [periplasm]. L-tyrosine transport via diffusion (extracellular to periplasm), encoded by PP_3630.
- Zinc [extracellular space] <-> Zinc [periplasm]. Zinc (Zn+2) transport via diffusion (extracellular to periplasm), no gene assigned.
- Acetate [extracellular space] <-> Acetate [periplasm]. Acetate transport via diffusion (extracellular to periplasm), no gene assigned.
- Citrate [extracellular space] <-> Citrate [periplasm]. Citrate transport via diffusion (extracellular to periplasm), encoded by PP_1419 or PP_2058.
- Chloride [extracellular space] <-> Chloride [periplasm]. Chloride (Cl-1) transport via diffusion (extracellular to periplasm), no gene assigned.
- CO2 [extracellular space] <-> CO2 [periplasm]. CO2 transport via diffusion (extracellular to periplasm), encoded by PP_s0001.
- Co2+ [extracellular space] <-> Co2+ [periplasm]. Cobalt (Co+2) transport via diffusion (extracellular to periplasm), no gene assigned.
- Decanoate (n-C10:0) [extracellular space] -> Decanoate (n-C10:0) [periplasm]. Decanoate transport via diffusion (extracellular to periplasm), encoded by PP_1689.

Genes: PP_1419, PP_2058, PP_1019, PP_1445, PP_3570, PP_1173, PP_s0001, PP_0799, PP_1689, PP_3939, PP_0037, PP_5250, PP_3630